Glyoxylate Metabolism in Azotobacter vinelandii CA
Subsystem of Azotobacter vinelandii CA (jmcamza/biotech-strains-gems), a genome-scale metabolic model of Azotobacter vinelandii CA. It holds 4 reactions and 4 genes.
The model file names no subsystems; reactions are grouped by the subsystem or pathway that their identifiers have in BiGG, VMH, KEGG or MetaCyc, so a group may be only a fragment of its pathway.

1. Glyoxalate carboligase (GLXCL), EC 4.1.1.47
   2 Glyoxylate + H+ => 2-Hydroxy-3-oxopropanoate + CO2  (cytosol)
   Genes: gcl

2. Glycerate kinase (GLYCK), EC 2.7.1.31
   ATP + (R)-Glycerate => 3-Phospho-D-glycerate + ADP + H+  (cytosol)
   Genes: ACZ5DL_RS03215

3. Glycolate dehydrogenase (NAD) (GLYCLTDx), EC 1.1.1.79
   Glyoxylate + H+ + NADH => Glycolate + NAD+  (cytosol)
   Genes: ACZ5DL_RS21135 or ACZ5DL_RS09345

4. Glycolate dehydrogenase (NADP) (GLYCLTDy), EC 1.1.1.79
   Glyoxylate + H+ + NADPH => Glycolate + NADP+  (cytosol)
   Genes: ACZ5DL_RS21135 or ACZ5DL_RS09345